119856.8 (emmamglass/PATHGENN): genome-scale metabolic model of Francisella tularensis subsp. tularensis
File 119856.8.sbml in the GitHub repository emmamglass/PATHGENN.

The model has 1019 reactions, 1131 metabolites and 655 genes. Metabolites by compartment: cytosol 1092, extracellular 39.
The model file names no subsystems; reactions are grouped by the subsystem or pathway that their identifiers have in BiGG, VMH, KEGG or MetaCyc, so a group may be only a fragment of its pathway.

Subsystems (reactions, genes):
- Reactions with no subsystem: 89, 81
- Purine metabolism: 67, 55
- Pyrimidine metabolism: 57, 40
- Exchange and demand reactions: 44, 0
- Fatty acid biosynthesis: 43, 22
- Transport: 36, 0
- Glycolysis / Gluconeogenesis: 25, 32
- Metabolism of xenobiotics by cytochrome P450: 24, 6
- Ubiquinone and other terpenoid-quinone biosynthesis: 23, 24
- Porphyrin and chlorophyll metabolism: 23, 23
- Glycine, serine and threonine metabolism: 22, 27
- Arginine and proline metabolism: 21, 24
- Alanine, aspartate and glutamate metabolism: 19, 28
- Phenylalanine, tyrosine and tryptophan biosynthesis: 19, 24
- Fatty acid elongation: 19, 3
- Valine, leucine and isoleucine biosynthesis: 17, 9
- Nicotinate and nicotinamide metabolism: 17, 17
- Cysteine and methionine metabolism: 16, 14
- Glycerophospholipid metabolism: 14, 16
- Amino sugar and nucleotide sugar metabolism: 14, 15
- Lipopolysaccharide biosynthesis: 14, 17
- Pentose phosphate pathway: 14, 14
- Valine, leucine and isoleucine degradation: 13, 7
- One carbon pool by folate: 12, 12
- Pantothenate and CoA biosynthesis: 12, 12
- Drug metabolism - other enzymes: 12, 10
- Folate biosynthesis: 12, 9
- Citrate cycle (TCA cycle): 12, 14
- Glutathione metabolism: 11, 13
- Fructose and mannose metabolism: 10, 12
- Riboflavin metabolism: 10, 10
- Pyruvate metabolism: 10, 14
- Terpenoid backbone biosynthesis: 10, 9
- Phenylalanine metabolism: 9, 16
- Chlorocyclohexane and chlorobenzene degradation: 9, 3
- Chloroalkane and chloroalkene degradation: 8, 6
- Lysine biosynthesis: 8, 15
- Methane metabolism: 8, 9
- Fatty Acid Degradation: 8, 6
- Vitamin B6 metabolism: 8, 6
- Glucosinolate biosynthesis: 7, 2
- Thiamine metabolism: 7, 5
- Tryptophan metabolism: 7, 7
- Biotin metabolism: 7, 9
- Glycerolipid metabolism: 6, 7
- Galactose metabolism: 6, 8
- Starch and sucrose metabolism: 6, 8
- Peptidoglycan biosynthesis: 6, 9
- Propanoate metabolism: 5, 6
- Glyoxylate and dicarboxylate metabolism: 5, 15
- Aminobenzoate degradation: 5, 5
- Benzoate degradation: 5, 5
- Streptomycin biosynthesis: 4, 9
- Selenocompound metabolism: 4, 14
- D-Glutamine and D-glutamate metabolism: 4, 5
- Drug metabolism - cytochrome P450: 4, 5
- Tyrosine metabolism: 4, 5
- beta-Alanine metabolism: 4, 5
- Sphingolipid metabolism: 4, 3
- Primary bile acid biosynthesis: 4, 3
- Histidine metabolism: 4, 3
- Steroid biosynthesis: 4, 1
- Taurine and hypotaurine metabolism: 4, 5
- Nitrotoluene degradation: 3, 1
- Pentose and glucuronate interconversions: 3, 3
- Nitrogen metabolism: 3, 6
- alpha-Linolenic acid metabolism: 3, 1
- Lipoic acid metabolism: 3, 2
- Ether lipid metabolism: 3, 4
- Ascorbate and aldarate metabolism: 3, 3
- Lysine degradation: 3, 3
- fatty acid beta-oxidation II (peroxisome): 3, 1
- Inositol phosphate metabolism: 3, 2
- D-Alanine metabolism: 2, 4
- Arachidonic acid metabolism: 2, 2
- Naphthalene degradation: 2, 2
- Retinol metabolism: 2, 3
- Geraniol degradation: 2, 1
- Fluorobenzoate degradation: 2, 2
- Toluene degradation: 2, 2
- Synthesis and degradation of ketone bodies: 2, 3
- Caprolactam degradation: 2, 3
- molybdenum cofactor biosynthesis: 2, 4
- Penicillin and cephalosporin biosynthesis: 2, 2
- dTDP-3-acetamido-alpha-D-fucose biosynthesis: 2, 2
- Limonene and pinene degradation: 2, 2
- Carbon fixation in photosynthetic organisms: 2, 2
- Aminoacyl-tRNA biosynthesis: 2, 3
- Biosynthesis of unsaturated fatty acids: 1, 9
- Glycosphingolipid biosynthesis - ganglio series: 1, 1
- beta-alanine biosynthesis II: 1, 2
- Ethylbenzene degradation: 1, 1
- Phenylpropanoid biosynthesis: 1, 3
- Styrene degradation: 1, 2
- unsaturated, even numbered fatty acid beta-oxidation: 1, 1
- pyruvate fermentation to acetate and lactate I: 1, 4
- Sulfur metabolism: 1, 1
- Butirosin and neomycin biosynthesis: 1, 1
- superpathway of cytosolic glycolysis (plants), pyruvate dehydrogenase and TCA cycle: 1, 4
- Biosynthesis of ansamycins: 1, 1
- superpathway of (Kdo)2-lipid A biosynthesis: 1, 1
- cyanate degradation: 1, 3
- Cyanoamino acid metabolism: 1, 2
- Kdo transfer to lipid IVA III (Chlamydia): 1, 1
- C5-Branched dibasic acid metabolism: 1, 2
- sulfide oxidation III (persulfide dioxygenase): 1, 1
- Steroid hormone biosynthesis: 1, 1
- thiazole component of thiamine diphosphate biosynthesis IV: 1, 0
- iron reduction and absorption: 1, 0
- thiazole biosynthesis III (eukaryotes): 1, 0
- Tropane, piperidine and pyridine alkaloid biosynthesis: 1, 0
- C4 photosynthetic carbon assimilation cycle, NAD-ME type: 1, 0

Biomass reaction Biomass Reaction: 0.4 Protein biosynthesis + 0.15 RNA transcription + 0.05 DNA replication + 0.05 Lipid + 0.2 Cofactor Pool + 20 H2O + 20 ATP => Biomass + 20 ADP + 20 Phosphate